A KEGG organism pathway
Organism: Salmonella enterica subsp. enterica serovar Typhi P-stx-12 (Prokaryotes > Bacteria > Enterobacteria > Salmonella)
Genes are placed on KEGG's reference pathway by orthology. The organism may not use every step.
Only part of this genome's gene assignments is listed here.

## Reaction sequence 1
1) D-Fructose 6-phosphate => D-Glucosamine 6-phosphate. L-Glutamine + D-Fructose 6-phosphate <=> L-Glutamate + D-Glucosamine 6-phosphate (R00768, EC 2.6.1.16). Catalysed by glutamine---fructose-6-phosphate transaminase (isomerizing): STBHUCCB_38480.
2) D-Glucosamine 6-phosphate => alpha-D-Glucosamine 1-phosphate. alpha-D-Glucosamine 1-phosphate <=> D-Glucosamine 6-phosphate (R02060, EC 5.4.2.10). Catalysed by phosphoglucosamine mutase: STBHUCCB_33930.
3) alpha-D-Glucosamine 1-phosphate => N-Acetyl-alpha-D-glucosamine 1-phosphate. Acetyl-CoA + alpha-D-Glucosamine 1-phosphate <=> CoA + N-Acetyl-alpha-D-glucosamine 1-phosphate (R05332, EC 2.3.1.157). Catalysed by bifunctional UDP-N-acetylglucosamine pyrophosphorylase / glucosamine-1-phosphate N-acetyltransferase: STBHUCCB_38470.
4) N-Acetyl-alpha-D-glucosamine 1-phosphate => UDP-N-acetyl-alpha-D-glucosamine. UTP + N-Acetyl-alpha-D-glucosamine 1-phosphate <=> Diphosphate + UDP-N-acetyl-alpha-D-glucosamine (R00416, EC 2.7.7.23). Catalysed by bifunctional UDP-N-acetylglucosamine pyrophosphorylase / glucosamine-1-phosphate N-acetyltransferase: STBHUCCB_38470.
5) UDP-N-acetyl-alpha-D-glucosamine => UDP-N-acetyl-3-(1-carboxyvinyl)-D-glucosamine. Phosphoenolpyruvate + UDP-N-acetyl-alpha-D-glucosamine <=> UDP-N-acetyl-3-(1-carboxyvinyl)-D-glucosamine + Orthophosphate (R00660, EC 2.5.1.7). Catalysed by UDP-N-acetylglucosamine 1-carboxyvinyltransferase: STBHUCCB_34090.
6) UDP-N-acetyl-3-(1-carboxyvinyl)-D-glucosamine => UDP-N-acetylmuramate. UDP-N-acetylmuramate + NAD+ <=> UDP-N-acetyl-3-(1-carboxyvinyl)-D-glucosamine + NADH + H+ (R03191, EC 1.3.1.98). Catalysed by UDP-N-acetylmuramate dehydrogenase: STBHUCCB_36690. Alternatively: UDP-N-acetylmuramate + NADP+ <=> UDP-N-acetyl-3-(1-carboxyvinyl)-D-glucosamine + NADPH + H+ (R03192, EC 1.3.1.98). Catalysed by UDP-N-acetylmuramate dehydrogenase: STBHUCCB_36690.

## Reaction sequence 2
1) D-Glucose 1-phosphate => CDP-glucose. CTP + D-Glucose 1-phosphate <=> Diphosphate + CDP-glucose (R00956, EC 2.7.7.33). Catalysed by glucose-1-phosphate cytidylyltransferase: STBHUCCB_8320.
2) CDP-glucose => CDP-4-dehydro-6-deoxy-D-glucose. CDP-glucose <=> CDP-4-dehydro-6-deoxy-D-glucose + H2O (R02426, EC 4.2.1.45). Catalysed by CDP-glucose 4,6-dehydratase: STBHUCCB_8330.
3) CDP-4-dehydro-6-deoxy-D-glucose => CDP-4-dehydro-3,6-dideoxy-D-glucose. CDP-4-dehydro-3,6-dideoxy-D-glucose + NAD+ + H2O <=> CDP-4-dehydro-6-deoxy-D-glucose + NADH + H+ (R03391, EC 1.17.1.1). Catalysed by CDP-4-dehydro-6-deoxyglucose reductase, E3: STBHUCCB_8310; CDP-4-dehydro-6-deoxyglucose reductase, E1: STBHUCCB_8340. Alternatively: CDP-4-dehydro-3,6-dideoxy-D-glucose + NADP+ + H2O <=> CDP-4-dehydro-6-deoxy-D-glucose + NADPH + H+ (R03392, EC 1.17.1.1). Catalysed by CDP-4-dehydro-6-deoxyglucose reductase, E3: STBHUCCB_8310; CDP-4-dehydro-6-deoxyglucose reductase, E1: STBHUCCB_8340.
4) CDP-4-dehydro-3,6-dideoxy-D-glucose => CDP-3,6-dideoxy-D-glucose. CDP-3,6-dideoxy-D-glucose + NADP+ <=> CDP-4-dehydro-3,6-dideoxy-D-glucose + NADPH + H+ (R04265, EC 1.1.1.342). Catalysed by CDP-paratose synthetase: STBHUCCB_8350.
5) CDP-3,6-dideoxy-D-glucose <=> CDP-3,6-dideoxy-D-mannose (R04266, EC 5.1.3.10). Catalysed by CDP-paratose 2-epimerase: STBHUCCB_8360.

## Reaction sequence 3
1) Sedoheptulose 7-phosphate <=> D-glycero-beta-D-manno-Heptose 7-phosphate (R05645, EC 5.3.1.28). Catalysed by D-sedoheptulose 7-phosphate isomerase: STBHUCCB_26920.
2) D-glycero-beta-D-manno-Heptose 7-phosphate => D-glycero-beta-D-manno-Heptose 1,7-bisphosphate. ATP + D-glycero-beta-D-manno-Heptose 7-phosphate <=> ADP + D-glycero-beta-D-manno-Heptose 1,7-bisphosphate (R05646, EC 2.7.1.167). Catalysed by D-beta-D-heptose 7-phosphate kinase / D-beta-D-heptose 1-phosphate adenosyltransferase: STBHUCCB_32980.
3) D-glycero-beta-D-manno-Heptose 1,7-bisphosphate => D-glycero-beta-D-manno-Heptose 1-phosphate. D-glycero-beta-D-manno-Heptose 1,7-bisphosphate + H2O <=> D-glycero-beta-D-manno-Heptose 1-phosphate + Orthophosphate (R05647, EC 3.1.3.82). Catalysed by D-glycero-D-manno-heptose 1,7-bisphosphate phosphatase: STBHUCCB_2730.
4) D-glycero-beta-D-manno-Heptose 1-phosphate => ADP-D-glycero-beta-D-manno-heptose. ATP + D-glycero-beta-D-manno-Heptose 1-phosphate <=> Diphosphate + ADP-D-glycero-beta-D-manno-heptose (R05644, EC 2.7.7.70). Catalysed by D-beta-D-heptose 7-phosphate kinase / D-beta-D-heptose 1-phosphate adenosyltransferase: STBHUCCB_32980.
5) ADP-D-glycero-beta-D-manno-heptose <=> ADP-L-glycero-beta-D-manno-heptose (R05176, EC 5.1.3.20). Catalysed by ADP-L-glycero-D-manno-heptose 6-epimerase: STBHUCCB_40200.

## Reaction sequence 4
1) D-Ribulose 5-phosphate => D-Arabinose 5-phosphate. D-Arabinose 5-phosphate <=> D-Ribulose 5-phosphate (R01530, EC 5.3.1.13). Catalysed by arabinose-5-phosphate isomerase: STBHUCCB_34170.
2) D-Arabinose 5-phosphate => 3-Deoxy-D-manno-octulosonate 8-phosphate. 3-Deoxy-D-manno-octulosonate 8-phosphate + Orthophosphate <=> Phosphoenolpyruvate + D-Arabinose 5-phosphate + H2O (R03254, EC 2.5.1.55). Catalysed by 2-dehydro-3-deoxyphosphooctonate aldolase (KDO 8-P synthase): STBHUCCB_11890.
3) 3-Deoxy-D-manno-octulosonate 8-phosphate => 3-Deoxy-D-manno-octulosonate. 3-Deoxy-D-manno-octulosonate 8-phosphate + H2O <=> 3-Deoxy-D-manno-octulosonate + Orthophosphate (R03350, EC 3.1.3.45). Catalysed by 3-deoxy-D-manno-octulosonate 8-phosphate phosphatase (KDO 8-P phosphatase): STBHUCCB_34180.
4) 3-Deoxy-D-manno-octulosonate => CMP-3-deoxy-D-manno-octulosonate. CTP + 3-Deoxy-D-manno-octulosonate <=> Diphosphate + CMP-3-deoxy-D-manno-octulosonate (R03351, EC 2.7.7.38). Catalysed by 3-deoxy-manno-octulosonate cytidylyltransferase (CMP-KDO synthetase): STBHUCCB_20620.

## Reaction sequence 5 (genes listed for only part of it)
1) UDP-glucose => UDP-glucuronate. UDP-glucose + H2O + 2 NAD+ <=> UDP-glucuronate + 2 NADH + 2 H+ (R00286, EC 1.1.1.22). Catalysed by UDPglucose 6-dehydrogenase: STBHUCCB_8450.
2) UDP-glucuronate => UDP-L-Ara4O. UDP-glucuronate + NAD+ <=> UDP-L-Ara4O + CO2 + NADH + H+ (R07658, EC 1.1.1.305). Catalysed by UDP-4-amino-4-deoxy-L-arabinose formyltransferase / UDP-glucuronic acid dehydrogenase (UDP-4-keto-hexauronic acid decarboxylating): STBHUCCB_6050.
3) UDP-L-Ara4O => UDP-L-Ara4N. UDP-L-Ara4O + L-Glutamate <=> UDP-L-Ara4N + 2-Oxoglutarate (R07659, EC 2.6.1.87). Catalysed by UDP-4-amino-4-deoxy-L-arabinose-oxoglutarate aminotransferase: STBHUCCB_6070.
4) UDP-L-Ara4N => UDP-L-Ara4FN. 10-Formyltetrahydrofolate + UDP-L-Ara4N <=> Tetrahydrofolate + UDP-L-Ara4FN (R07660, EC 2.1.2.13). Catalysed by UDP-4-amino-4-deoxy-L-arabinose formyltransferase / UDP-glucuronic acid dehydrogenase (UDP-4-keto-hexauronic acid decarboxylating): STBHUCCB_6050.
5) UDP-L-Ara4FN => Undecaprenyl phosphate alpha-L-Ara4FN. UDP-L-Ara4FN + di-trans,poly-cis-Undecaprenyl phosphate <=> Undecaprenyl phosphate alpha-L-Ara4FN + UDP (R07661, EC 2.4.2.53). Catalysed by undecaprenyl-phosphate 4-deoxy-4-formamido-L-arabinose transferase: STBHUCCB_6060.
6) Undecaprenyl phosphate alpha-L-Ara4FN => Undecaprenyl phosphate alpha-L-Ara4N. Reaction R07662.

## Reaction sequence 6
1) D-Glucose 1-phosphate => dTDP-glucose. dTTP + D-Glucose 1-phosphate <=> Diphosphate + dTDP-glucose (R02328, EC 2.7.7.24). Catalysed by glucose-1-phosphate thymidylyltransferase: STBHUCCB_35580, STBHUCCB_8290.
2) dTDP-glucose => dTDP-4-oxo-6-deoxy-D-glucose. dTDP-glucose <=> dTDP-4-oxo-6-deoxy-D-glucose + H2O (R06513, EC 4.2.1.46). Catalysed by dTDP-glucose 4,6-dehydratase: STBHUCCB_35590, STBHUCCB_8270.
3) dTDP-4-oxo-6-deoxy-D-glucose <=> dTDP-4-dehydro-beta-L-rhamnose (R06514, EC 5.1.3.13). Catalysed by dTDP-4-dehydrorhamnose 3,5-epimerase: STBHUCCB_8300.
4) dTDP-4-dehydro-beta-L-rhamnose => dTDP-L-rhamnose. dTDP-L-rhamnose + NADP+ <=> dTDP-4-dehydro-beta-L-rhamnose + NADPH + H+ (R02777, EC 1.1.1.133). Catalysed by dTDP-4-dehydrorhamnose reductase: STBHUCCB_8280.

## Reaction sequence 7
1) D-Glucose 1-phosphate => dTDP-glucose. Reaction R02328 (STBHUCCB_35580, STBHUCCB_8290), as in step 1 of reaction sequence 6.
2) dTDP-glucose => dTDP-4-oxo-6-deoxy-D-glucose. Reaction R06513 (STBHUCCB_35590, STBHUCCB_8270), as in step 2 of reaction sequence 6.
3) dTDP-4-oxo-6-deoxy-D-glucose => dTDP-4-amino-4,6-dideoxy-D-galactose. dTDP-4-amino-4,6-dideoxy-D-galactose + 2-Oxoglutarate <=> dTDP-4-oxo-6-deoxy-D-glucose + L-Glutamate (R04438, EC 2.6.1.59). Catalysed by dTDP-4-amino-4,6-dideoxygalactose transaminase: STBHUCCB_35560.
4) dTDP-4-amino-4,6-dideoxy-D-galactose => dTDP-4-acetamido-4,6-dideoxy-alpha-D-galactose. Acetyl-CoA + dTDP-4-amino-4,6-dideoxy-D-galactose <=> CoA + dTDP-4-acetamido-4,6-dideoxy-alpha-D-galactose (R10142, EC 2.3.1.210). Catalysed by dTDP-4-amino-4,6-dideoxy-D-galactose acyltransferase: STBHUCCB_35570.

## Reaction sequence 8
1) alpha-D-Glucose => alpha-D-Glucose 6-phosphate. ATP + alpha-D-Glucose <=> ADP + alpha-D-Glucose 6-phosphate (R01786, EC 2.7.1.2). Catalysed by glucokinase: STBHUCCB_4870.
2) alpha-D-Glucose 6-phosphate => D-Glucose 1-phosphate. D-Glucose 1-phosphate <=> alpha-D-Glucose 6-phosphate (R00959, EC 5.4.2.2). Catalysed by phosphoglucomutase: STBHUCCB_23060.
3) D-Glucose 1-phosphate => UDP-glucose. UTP + D-Glucose 1-phosphate <=> Diphosphate + UDP-glucose (R00289, EC 2.7.7.9). Catalysed by UTP--glucose-1-phosphate uridylyltransferase: STBHUCCB_17680, STBHUCCB_8260.

## Reaction sequence 9
1) D-Fructose 6-phosphate <=> D-Mannose 6-phosphate. D-Mannose 6-phosphate <=> D-Fructose 6-phosphate (R00772, EC 5.3.1.8). Catalysed by mannose-6-phosphate isomerase: STBHUCCB_14210.
2) D-Mannose 6-phosphate <=> D-Mannose 1-phosphate (R01818, EC 5.4.2.8). Catalysed by phosphomannomutase: STBHUCCB_8180, STBHUCCB_8420.
3) D-Mannose 1-phosphate => GDP-mannose. GTP + D-Mannose 1-phosphate <=> Diphosphate + GDP-mannose (R00885, EC 2.7.7.13). Catalysed by mannose-1-phosphate guanylyltransferase: STBHUCCB_8170, STBHUCCB_8410.

## Reaction sequence 10
1) alpha-D-Galactose => alpha-D-Galactose 1-phosphate. ATP + alpha-D-Galactose <=> ADP + alpha-D-Galactose 1-phosphate (R01092, EC 2.7.1.6). Catalysed by galactokinase: STBHUCCB_22390.
2) alpha-D-Galactose 1-phosphate => UDP-alpha-D-galactose. UDP-glucose + alpha-D-Galactose 1-phosphate <=> D-Glucose 1-phosphate + UDP-alpha-D-galactose (R00955, EC 2.7.7.12). Catalysed by UDPglucose--hexose-1-phosphate uridylyltransferase: STBHUCCB_22380.

## Reaction sequence 11
1) GDP-mannose => GDP-4-dehydro-6-deoxy-D-mannose. GDP-mannose <=> GDP-4-dehydro-6-deoxy-D-mannose + H2O (R00888, EC 4.2.1.47). Catalysed by GDPmannose 4,6-dehydratase: STBHUCCB_8130.
2) GDP-4-dehydro-6-deoxy-D-mannose => GDP-L-fucose. GDP-L-fucose + NADP+ <=> GDP-4-dehydro-6-deoxy-D-mannose + NADPH + H+ (R05692, EC 1.1.1.271). Catalysed by GDP-L-fucose synthase: STBHUCCB_8140.

## Reaction sequence 12 (genes listed for only part of it)
1) UDP-N-acetyl-alpha-D-glucosamine => UDP-N-acetyl-2-amino-2-deoxy-D-glucuronate. UDP-N-acetyl-alpha-D-glucosamine + 2 NAD+ + H2O <=> UDP-N-acetyl-2-amino-2-deoxy-D-glucuronate + 2 NADH + 2 H+ (R00421, EC 1.1.1.136). Catalysed by UDP-N-acetylglucosamine 6-dehydrogenase: STBHUCCB_46080.
2) UDP-N-acetyl-2-amino-2-deoxy-D-glucuronate <=> UDP-N-acetyl-D-galactosaminuronic acid (R08706, EC 5.1.3.45). Catalysed by UDP-N-acetyl-alpha-D-glucosaminouronate 4-epimerase: STBHUCCB_46070.
3) From the substrate of step 1: UDP-N-acetyl-alpha-D-glucosamine <=> UDP-N-acetyl-D-galactosamine. Reaction R00418.
4) UDP-N-acetyl-D-galactosamine => UDP-N-acetyl-D-galactosaminuronic acid. Reaction R06894.

## Reaction sequence 13
1) UDP-N-acetyl-alpha-D-glucosamine <=> UDP-N-acetyl-D-mannosamine (R00420, EC 5.1.3.14). Catalysed by UDP-N-acetylglucosamine 2-epimerase (non-hydrolysing): STBHUCCB_35610.
2) UDP-N-acetyl-D-mannosamine => UDP-N-acetyl-D-mannosaminouronate. UDP-N-acetyl-D-mannosamine + 2 NAD+ + H2O <=> UDP-N-acetyl-D-mannosaminouronate + 2 NADH + 2 H+ (R03317, EC 1.1.1.336). Catalysed by UDP-N-acetyl-D-mannosaminuronic acid dehydrogenase: STBHUCCB_35600.

## Reaction sequence 14
1) UDP-glucose <=> UDP-alpha-D-galactose (R00291, EC 5.1.3.2). Catalysed by UDP-glucose 4-epimerase: STBHUCCB_22370.
2) UDP-alpha-D-galactose <=> UDP-alpha-D-galactofuranose (R00505, EC 5.4.99.9). Catalysed by UDP-galactopyranose mutase: STBHUCCB_22820.

## Reaction sequence 15 (genes listed for only part of it)
1) Sedoheptulose 7-phosphate <=> D-glycero-alpha-D-manno-Heptose 7-phosphate (R09769, EC 5.3.1.28). Catalysed by D-sedoheptulose 7-phosphate isomerase: STBHUCCB_26920.
2) D-glycero-alpha-D-manno-Heptose 7-phosphate => D-glycero-alpha-D-manno-Heptose 1,7-bisphosphate. Reaction R09770.
3) D-glycero-alpha-D-manno-Heptose 1,7-bisphosphate => D-glycero-alpha-D-manno-Heptose 1-phosphate. D-glycero-alpha-D-manno-Heptose 1,7-bisphosphate + H2O <=> D-glycero-alpha-D-manno-Heptose 1-phosphate + Orthophosphate (R09771, EC 3.1.3.83). Catalysed by D-glycero-D-manno-heptose 1,7-bisphosphate phosphatase: STBHUCCB_2730.
4) D-glycero-alpha-D-manno-Heptose 1-phosphate => GDP-D-glycero-alpha-D-manno-heptose. Reaction R09772.

## Further reactions
- 1,6-Anhydro-N-acetyl-beta-muramate => N-Acetylmuramic acid 6-phosphate. ATP + 1,6-Anhydro-N-acetyl-beta-muramate + H2O <=> ADP + N-Acetylmuramic acid 6-phosphate (R12755, EC 2.7.1.170). Catalysed by anhydro-N-acetylmuramic acid kinase: STBHUCCB_14010.
- N-Acetyl-D-glucosamine => N-Acetyl-D-glucosamine 6-phosphate. ATP + N-Acetyl-D-glucosamine <=> ADP + N-Acetyl-D-glucosamine 6-phosphate (R01201, EC 2.7.1.59). Catalysed by N-acetylglucosamine kinase: STBHUCCB_18060.
- D-Glucose 1-phosphate => ADP-glucose. ATP + D-Glucose 1-phosphate <=> Diphosphate + ADP-glucose (R00948, EC 2.7.7.27). Catalysed by glucose-1-phosphate adenylyltransferase: STBHUCCB_42150.
- alpha-D-Glucose 6-phosphate <=> D-Fructose 6-phosphate (R13199, EC 5.3.1.9). Catalysed by glucose-6-phosphate isomerase: STBHUCCB_43660.
- UDP-L-arabinose <=> UDP-L-arabinofuranose (R09009, EC 5.4.99.9). Catalysed by UDP-galactopyranose mutase: STBHUCCB_22820.
- D-Fructose => D-Fructose 6-phosphate. ATP + D-Fructose <=> ADP + D-Fructose 6-phosphate (R00760, EC 2.7.1.4). Catalysed by fructokinase: STBHUCCB_26160.

Name of this pathway: Biosynthesis of nucleotide sugars - Salmonella enterica subsp. enterica serovar Typhi P-stx-12
KEGG pathway sex01250
Class: Pathway map

## Modules complete in this genome
- CMP-KDO biosynthesis, ribulose-5P => CMP-KDO (M00063)
- ADP-LDmanHep biosynthesis, sedoheptulose-7P => ADP-LDmanHep (M00064)
- UDP-Glc biosynthesis, Glc => UDP-Glc (M00549)
- Und-P-alpha-L-Ara4N biosynthesis, UDP-Glc => UDP-L-Ara4FN => Und-P-alpha-L-Ara4N (M00761)
- UDP-Gal biosynthesis, Gal => UDP-Gal (M00554)
- dTDP-L-Rha biosynthesis, Glc-1P => dTDP-L-Rha (M00793)
- UDP-GlcNAc biosynthesis, prokaryotes, Fru-6P => UDP-GlcNAc (M00909)
- UDP-MurNAc biosynthesis, Fru-6P => UDP-MurNAc (M00995)
- GDP-L-Fuc biosynthesis, GDP-Man => GDP-L-Fuc (M01016)
- CDP-Tyv biosynthesis, Glc-1P => CDP-Par => CDP-Tyv (M01029)
- UDP-GalNAcA biosynthesis, UDP-GlcNAc => UDP-GalNAcA (M01036)
- UDP-ManNAcA biosynthesis, UDP-GlcNAc => UDP-ManNAcA (M01014)
- UDP-Galf biosynthesis, UDP-Glc => UDP-Galf (M01004)
- dTDP-D-Fuc4NAc biosynthesis, Glc-1P => dTDP-D-Fuc4NAc (M01025)
- GDP-Man biosynthesis, Fru-6P => GDP-Man (M01000)
